Terpenoid backbone biosynthesis in Escherichia coli 174750
Subsystem of AGORA2 Escherichia coli 174750, a genome-scale metabolic model of Escherichia coli 174750, version 2.01. It holds 20 reactions and 16 genes.

- Glyceraldehyde 3-phosphate + proton + Pyruvate => Carbon dioxide + 1-deoxy-D-xylulose 5-phosphate in the cytosol. 1-deoxy-D-xylulose 5-phosphate synthase (EC 4.1.3.37), encoded by 1125634.3.923.peg. MetaNetX MNXR55306.
- 1-deoxy-D-xylulose 5-phosphate + proton + Nicotinamide adenine dinucleotide phosphate - reduced <=> 2-C-methyl-D-erythritol 4-phosphate + Nicotinamide adenine dinucleotide phosphate in the cytosol. 1-deoxy-D-xylulose reductoisomerase, reversible (EC 1.1.1.267), encoded by EC174750_RS21030 or WP_000811923.1. MetaNetX MNXR1818.
- 2-C-methyl-D-erythritol 4-phosphate + CTP + proton => 4-(cytidine 5-diphospho)-2-C-methyl-D-erythritol + Diphosphate in the cytosol. 2-C-methyl-D-erythritol 4-phosphate cytidylyltransferase (EC 2.7.7.60), encoded by WP_000246138.1 or EC174750_RS08540. MetaNetX MNXR69431.
- 4-(cytidine 5-diphospho)-2-C-methyl-D-erythritol + ATP => 2-phospho-4-(cytidine 5-diphospho)-2-C-methyl-D-erythritol + ADP + proton in the cytosol. 4-(cytidine 5-diphospho)-2-C-methyl-D-erythritol kinase (EC 2.7.1.148), encoded by EC174750_RS16340. MetaNetX MNXR1102.
- 2-phospho-4-(cytidine 5-diphospho)-2-C-methyl-D-erythritol => 2-C-methyl-D-erythritol 2,4-cyclodiphosphate + CMP in the cytosol. 2-C-methyl-D-erythritol 2,4-cyclodiphosphate synthase (EC 4.6.1.12), encoded by WP_001219242.1 or EC174750_RS08545. MetaNetX MNXR3474.
- 2-C-methyl-D-erythritol 2,4-cyclodiphosphate + Nicotinamide adenine dinucleotide - reduced => 1-hydroxy-2-methyl-2-(E)-butenyl 4-diphosphate + Water + Nicotinamide adenine dinucleotide in the cytosol. 2C-methyl-D-erythritol 2,4 cyclodiphosphate dehydratase (EC 1.17.7.1), encoded by EC174750_RS09715. MetaNetX MNXR55700.
- 1-hydroxy-2-methyl-2-(E)-butenyl 4-diphosphate + proton + Nicotinamide adenine dinucleotide - reduced => Dimethylallyl diphosphate + Water + Nicotinamide adenine dinucleotide in the cytosol. 1-hydroxy-2-methyl-2-(E)-butenyl 4-diphosphate reductase (dmpp) (EC 1.17.1.2), encoded by WP_001166395.1 or EC174750_RS21725. MetaNetX MNXR68731.
- Aspulvinone E + 2 Dimethylallyl diphosphate <=> Aspulvinone H + 2 Diphosphate in the cytosol. Dimethylallyl-diphosphate:aspulvinone-E dimethylallyltransferase, encoded by EC174750_RS01985.
- 1-hydroxy-2-methyl-2-(E)-butenyl 4-diphosphate + proton + Nicotinamide adenine dinucleotide phosphate - reduced <=> Dimethylallyl diphosphate + Water + Nicotinamide adenine dinucleotide phosphate in the cytosol. 4-hydroxy-3-methylbut-2-enyl diphosphate reductase (NADP), reversible (EC 1.17.1.2), encoded by WP_001166395.1 or EC174750_RS21725. MetaNetX MNXR71767.
- Dimethylallyl diphosphate + Leachianone G <=> Diphosphate + Sophoraflavanone G in the cytosol. dimethylallyl-diphosphate:leachianone-G 2-dimethylallyltransferase, encoded by EC174750_RS01305.
- Dimethylallyl diphosphate + Naringenin <=> Flavaprenin + Diphosphate in the cytosol. dimethylallyl-diphosphate:naringenin 8-dimethylallyltransferase, encoded by EC174750_RS02505.
- 1-hydroxy-2-methyl-2-(E)-butenyl 4-diphosphate + proton + Nicotinamide adenine dinucleotide - reduced => Water + Isopentenyl diphosphate + Nicotinamide adenine dinucleotide in the cytosol. 1-hydroxy-2-methyl-2-(E)-butenyl 4-diphosphate reductase (ipdp) (EC 1.17.1.2), encoded by WP_001166395.1 or EC174750_RS21725. MetaNetX MNXR55660.
- 2-trans,6-trans,10-trans-geranylgeranyl diphosphate(3-) + Isopentenyl diphosphate => all-trans-Pentaprenyl diphosphate + Diphosphate in the cytosol. geranylgeranyltranstransferase (EC 2.5.1.81), encoded by EC174750_RS06220. MetaNetX MNXR71442.
- Isopentenyl diphosphate + all-trans-Pentaprenyl diphosphate => all-trans-Hexaprenyl diphosphate + Diphosphate in the cytosol. trans-pentaprenyltranstransferase (EC 2.5.1.90), encoded by EC174750_RS06220. MetaNetX MNXR74519.
- all-trans-Hexaprenyl diphosphate + Isopentenyl diphosphate => all-trans-Heptaprenyl diphosphate + Diphosphate in the cytosol. trans-hexaprenyltranstransferase (EC 2.5.1.30), encoded by EC174750_RS06220. MetaNetX MNXR69238.
- all-trans-Heptaprenyl diphosphate + Isopentenyl diphosphate => all-trans-Octaprenyl diphosphate + Diphosphate in the cytosol. all-trans-Heptaprenyltransferase (EC 2.5.1.90), encoded by EC174750_RS06220. MetaNetX MNXR74518.
- Farnesyl diphosphate + 4 Isopentenyl diphosphate => all-trans-Heptaprenyl diphosphate + 4 Diphosphate in the cytosol. prenyl transferase (EC 2.5.1.30), no gene assigned.
- 1-hydroxy-2-methyl-2-(E)-butenyl 4-diphosphate + proton + Nicotinamide adenine dinucleotide phosphate - reduced => Water + Isopentenyl diphosphate + Nicotinamide adenine dinucleotide phosphate in the cytosol. isopentenyl-diphosphateNAD(P)+ oxidoreductase (EC 1.17.1.2), encoded by EC174750_RS21725 or WP_001166395.1. MetaNetX MNXR57060.
- Water + O2 + Prenyl-L-cysteine => L-cysteine + Hydrogen peroxide + Prenal in the cytosol. S-prenyl-L-cysteine:oxygen oxidoreductase, encoded by WP_001295196.1.
- 4-hydroxybenzoate + all-trans-Nonaprenyl diphosphate; solanesyl diphosphate <=> Nonaprenyl-4-hydroxybenzoate + Diphosphate in the cytosol. solanesyl-diphosphate:4-hydroxybenzoate nonaprenyltransferase, encoded by EC174750_RS01985.